One subsystem of Generated from BioCyc Pathway/Genome Database (SystemsBioinformatics/pub-data), a genome-scale metabolic model of Lactiplantibacillus plantarum WCFS1: 4 reactions and 2 genes.
The model file names no subsystems; reactions are grouped by the subsystem or pathway that their identifiers have in BiGG, VMH, KEGG or MetaCyc, so a group may be only a fragment of its pathway.

reaction | equation | compartment | EC | gene rule | PMID
PRPPSYN-RXN-CPD-15318/ATP//PRPP/AMP/PROTON.31. | alpha-D-ribose 5-phosphate + ATP → 5-phospho-alpha-D-ribose 1-diphosphate + AMP + H+ | CCO-CYTOSOL | 2.7.6.1 | (lp_0471) or (lp_2166) | -
PRPPSYN-RXN-CPD-15895/ATP//PRPP/AMP/PROTON.31. | aldehydo-D-ribose 5-phosphate + ATP → 5-phospho-alpha-D-ribose 1-diphosphate + AMP + H+ | CCO-CYTOSOL | 2.7.6.1 | (lp_0471) or (lp_2166) | -
PRPPSYN-RXN-CPD-16551/ATP//PRPP/AMP/PROTON.31. | beta-D-ribose 5-phosphate + ATP → 5-phospho-alpha-D-ribose 1-diphosphate + AMP + H+ | CCO-CYTOSOL | 2.7.6.1 | (lp_0471) or (lp_2166) | -
ATP:D-ribose-5-phosphate pyrophosphotransferase | D-ribose 5-phosphate + ATP → 5-phospho-alpha-D-ribose 1-diphosphate + AMP + H+ | CCO-CYTOSOL | 2.7.6.1 | (lp_0471) or (lp_2166) | -

Genes: lp_0471, lp_2166

Subsystem: PRPP biosynthesis